Reactions with no subsystem in an organism or community that the file does not name
Subsystem of E. coli iJR904 (bioasp/meneco-pp), a genome-scale metabolic model of an organism or community that the file does not name. It holds 6 reactions.

- Protein disulfide isomerase II (oxidized) + 2 Reduced glutathione -> Oxidized glutathione + Protein disulfide isomerase II (reduced) in the periplasm. DsbC:glutathione thiotransferase, no gene assigned.
- Fused thiol:disulfide interchange protein (oxidized) + Reduced thioredoxin -> Fused thiol:disulfide interchange protein (reduced) + Oxidized thioredoxin in the cytosol. DsbD reductase, no gene assigned.
- Periplasmic disulfide isomerase/thiol-disulphide oxidase (oxidized) + 2 Reduced glutathione -> Oxidized glutathione + Periplasmic disulfide isomerase/thiol-disulphide oxidase (reduced) in the periplasm. DsbG:glutathione thiotransferase, no gene assigned.
- lac-L + Ubiquinone-8 -> Pyruvate + Ubiquinol-8 in the cytosol. L-LACD2, no gene assigned.
- H2O + Phosphonate -> Hydrogen + Phosphate in the periplasm. Phosphonate hydrogenase (periplasm), no gene assigned.
- 2 H+ + 2 Superoxide anion -> Hydrogen peroxide + O2 in the periplasm. Superoxide dismutase (EC 1.15.1.1), no gene assigned.